AGORA 1.03 Clostridium sp. L2-50: Glyoxylate and dicarboxylate metabolism
Organism: Clostridium sp. L2-50
3 reactions and 5 genes.

1. lacaldehyde reductase (S-propane-1,2-diol forming), EC 1.1.1.77
   H+ + (S)-lactaldehyde + NADH <-> (S)-propane-1,2-diol + NAD+  (cytosol)
   Genes: 411489.7.peg.1506

2. Phosphoglycolate Phosphatase, EC 3.1.3.18
   2-phosphonatoglycolate(3-) + H2O -> glycolate + phosphate  (cytosol)
   Genes: 411489.7.peg.2108 or 411489.7.peg.653

3. L(+)-tartrate dehydratase, EC 4.2.1.32
   L-tartrate -> H2O + Oxaloacetate  (cytosol)
   Genes: 411489.7.peg.1448 and 411489.7.peg.1449

Genes: 411489.7.peg.1506, 411489.7.peg.2108, 411489.7.peg.653, 411489.7.peg.1448, 411489.7.peg.1449